907262.3 (emmamglass/Gardnerella_Pangenome): Arginine and proline metabolism
Organism: Gardnerella vaginalis 41V
14 reactions and 11 genes.
The model file names no subsystems; reactions are grouped by the subsystem or pathway that their identifiers have in BiGG, VMH, KEGG or MetaCyc, so a group may be only a fragment of its pathway.
Identifiers like bac:BamMC406_5161 are KEGG genes, often of other species, which seem to stand in for this genome's matching genes.

reaction | equation | compartment | EC | gene rule | PMID
rxn05124 | O2 + gamma-L-Glutamylputrescine + H2O -> gamma-glutamyl-gamma-butyraldehyde + H2O2 + NH3 | cytosol | 1.4.3.-, 1.4.3.M3 | bac:BamMC406_5161 | -
Acetyl-Coa:Putrescine N-Acetyltransferase | Putrescine + Acetyl-CoA -> N-Acetylputrescine + CoA + H+ | cytosol | 2.3.1.57 | frf:LO80_03075 | -
L-erythro-4-Hydroxyglutamate:2-oxoglutarate aminotransferase | (2S,4R)-2-amino-4-hydroxypentanedioate + 2-Oxoglutarate <-> (2R)-2-hydroxy-4-oxopentanedioate + L-Glutamate | cytosol | 2.6.1.1, 2.6.1.23 | gvh:HMPREF9231_1230 | -
ATP-L-glutamate 5-phosphotransferase | ATP + L-Glutamate <-> L-Glutamyl 5-phosphate + ADP | cytosol | 2.7.2.11 | gvg:HMPREF0421_20324 | -
Glutamate-5-Semialdehyde Dehydrogenase, Glyoxysome | NADPH + H+ + L-Glutamyl 5-phosphate -> L-Glutamate5-semialdehyde + NADP + Phosphate | cytosol | 1.2.1.41 | gvh:HMPREF9231_0705 | -
HPROa | trans-4-Hydroxy-L-proline + NAD <-> 3-Hydroxy-L-1-pyrroline-5-carboxylate + NADH + 2 H+ | cytosol | 1.5.1.2 | gvh:HMPREF9231_0861 | -
L-hydroxyproline dehydrogenase (NADP) | NADP + trans-4-Hydroxy-L-proline <-> NADPH + 2 H+ + 3-Hydroxy-L-1-pyrroline-5-carboxylate | cytosol | 1.5.1.2 | gvh:HMPREF9231_0861 | -
4-Guanidinobutanamide amidohydrolase | 4-Guanidinobutanamide + H2O -> 4-Guanidinobutanoate + NH3 | cytosol | 3.5.1.4 | vei:Veis_0353 or lagg:B0E33_10030 | -
L-Arginine amidinohydrolase | L-Arginine + H2O <-> Ornithine + Urea | cytosol | 3.5.3.1 | - | -
L-Ornithine Ammonia-Lyase (Cyclizing; L-Proline-Forming) | Ornithine -> L-Proline + NH3 | cytosol | 4.3.1.12 | car:cauri_1343 | -
1-pyrroline-5-carboxylate reductase | NADP + L-Proline <-> 1-Pyrroline-5-carboxylate + NADPH + 2 H+ | cytosol | 1.5.1.2 | gvh:HMPREF9231_0861 | -
1-pyrroline-5-carboxylate reductase | NAD + L-Proline <-> NADH + 2 H+ + 1-Pyrroline-5-carboxylate | cytosol | 1.5.1.2 | gvh:HMPREF9231_0861 | -
Proline Racemase | L-Proline -> D-Proline | cytosol | 5.1.1.4 | hdi:HDIA_0807 | -
rxn05776 | L-Proline -> H2O | cytosol | 3.4.11.5 | rsa:RSal33209_1811 | -

Genes: gvg:HMPREF0421_20324, bac:BamMC406_5161, gvh:HMPREF9231_0705, car:cauri_1343, frf:LO80_03075, gvh:HMPREF9231_1230, gvh:HMPREF9231_0861, vei:Veis_0353, lagg:B0E33_10030, hdi:HDIA_0807, rsa:RSal33209_1811